A KEGG organism pathway
Organism: Photorhabdus laumondii subsp. laumondii DSPV002N (Prokaryotes > Bacteria > Enterobacteria > Photorhabdus)
Projected from a reference pathway through KEGG orthologs, so not all of it need apply to this organism.

## Reaction sequence 1 (genes listed for only part of it)
Step 1: D-Glucose 1-phosphate => dTDP-glucose. dTTP + D-Glucose 1-phosphate <=> Diphosphate + dTDP-glucose (R02328, EC 2.7.7.24). Catalysed by glucose-1-phosphate thymidylyltransferase: A4R40_23100, A4R40_23930.
Step 2: dTDP-glucose => dTDP-4-oxo-6-deoxy-D-glucose. dTDP-glucose <=> dTDP-4-oxo-6-deoxy-D-glucose + H2O (R06513, EC 4.2.1.46). Catalysed by dTDP-glucose 4,6-dehydratase: A4R40_23105.
Step 3: dTDP-4-oxo-6-deoxy-D-glucose => dTDP-4-dehydro-beta-L-rhamnose. Reaction R06514. No gene is listed for this step.
Step 4: dTDP-4-dehydro-beta-L-rhamnose => dTDP-L-rhamnose. Reaction R02777. No gene is listed for this step.

## Further reactions
  D-Glucose 1-phosphate <=> D-Glucose 6-phosphate (R08639, EC 5.4.2.2). Catalysed by phosphoglucomutase: A4R40_07070.
  1D-myo-Inositol 3-phosphate => myo-Inositol. 1D-myo-Inositol 3-phosphate + H2O <=> myo-Inositol + Orthophosphate (R01187, EC 3.1.3.25). Catalysed by myo-inositol-1(or 4)-monophosphatase: A4R40_16415, A4R40_04665.
  myo-Inositol => 2,4,6/3,5-Pentahydroxycyclohexanone. myo-Inositol + NAD+ <=> 2,4,6/3,5-Pentahydroxycyclohexanone + NADH + H+ (R01183, EC 1.1.1.18). Catalysed by myo-inositol 2-dehydrogenase / D-chiro-inositol 1-dehydrogenase: A4R40_09050.
  D-Glucose => D-Glucose 6-phosphate. ATP + D-Glucose <=> ADP + D-Glucose 6-phosphate (R00299, EC 2.7.1.2). Catalysed by glucokinase: glk (A4R40_07060).

## Compounds on the reference map, across all species
D-Glucose; D-Glucose 6-phosphate; D-Glucose 1-phosphate; myo-Inositol; Streptomycin; dTDP-4-dehydro-beta-L-rhamnose; 2,4,6/3,5-Pentahydroxycyclohexanone; dTDP-glucose; Streptidine 6-phosphate; Streptomycin 6-phosphate; 1-Amino-1-deoxy-scyllo-inositol; Dihydrostreptomycin 6-phosphate; 1-Amino-1-deoxy-scyllo-inositol 4-phosphate; 1-Guanidino-1-deoxy-scyllo-inositol 4-phosphate; 1D-1-Guanidino-3-amino-1,3-dideoxy-scyllo-inositol; dTDP-L-rhamnose; dTDP-L-dihydrostreptose; 1D-myo-Inositol 3-phosphate; 1-Guanidino-1-deoxy-scyllo-inositol; 1D-1-Guanidino-1-deoxy-3-dehydro-scyllo-inositol; O-(1->4)-alpha-L-Dihydrostreptosyl-streptidine 6-phosphate; NDP-N-methyl-L-glucosamine; N1-Amidinostreptamine 6-phosphate; dTDP-4-oxo-6-deoxy-D-glucose

The pathway described above: Streptomycin biosynthesis - Photorhabdus laumondii subsp. laumondii DSPV002N
KEGG pathway plum00521
Class: Metabolism > Biosynthesis of other secondary metabolites

Streptomycin is an aminocyclitol-aminoglycoside antibiotic produced by Streptomyces griseus. Streptomycin consists of aminocyclitol (streptidine), 6-deoxyhexose (streptose), and N-methyl-L-glucosamine moieties, which are formed by independent biosynthetic pathways. All of the moieties are derived from D-glucose. The streptidine moiety is synthesized via myo-inositol, which is then oxidized at C-1 and transaminated to give scyllo-inosamine. After phosphorylation, the compound is transamidinated by arginine. The same procedure is repeated at the C-3 position. The streptose moiety is made from D-glucose via a dTDP-glucose pathway. The exact biosynthetic route for the N-methyl-L-glucosamine moiety is unknown, though the biosynthetic gene cluster have been proposed.

## Related pathways
  Polyketide sugar unit biosynthesis
